AGORA2 Streptococcus pneumoniae SPN033038: Tetrahydrobiopterin metabolism
Organism: Streptococcus pneumoniae SPN033038
3 reactions and 2 genes.

1. 6, 7-Dihydropteridine Reductase, EC 1.5.1.34
   6,7-dihydrobiopterin + H+ + NADH -> NAD+ + 5,6,7,8-tetrahydrobiopterin  (cytosol)
   Genes: SPN033038_RS09350

2. GTP Cyclohydrolase I, EC 3.5.4.16
   GTP + H2O -> 7,8-dihydroneopterin 3-triphosphate(4-) + Formate + H+  (cytosol)
   Genes: 869312.3.1619_1.peg

3. NADPH:6, 7-Dihydropteridine Oxidoreductase Ec:1.5.1.34
   6,7-dihydrobiopterin + H+ + NADPH -> NADP+ + 5,6,7,8-tetrahydrobiopterin  (cytosol)
   Genes: SPN033038_RS09350

Genes: SPN033038_RS09350, 869312.3.1619_1.peg